One subsystem of Model Exported from COBRA Toolbox (ashi198/GSMM_internship), a genome-scale metabolic model of an organism or community that the file does not name: 4 reactions and 5 genes.

1. sedoheptulose-7-phosphate:D-glyceraldehyde-3-phosphate glycolaldehydetransferase;
   D-Ribose 5-phosphate + Aminofructose 6-phosphate ⇌ Sedoheptulose 7-phosphate + Iminoerythrose 4-phosphate  (unknownCompartment1)
   Genes: WP_065111331.1 or WP_102299480.1
   Note: Included by getKEGGModelForOrganism (using HMMs)

2. rxn04445
   AminoDAHP ⇌ Orthophosphate + AminoDHQ  (unknownCompartment1)
   Genes: WP_017104650.1
   Note: Included by getKEGGModelForOrganism (using HMMs)

3. rxn04446
   AminoDHQ ⇌ H2O + 5-Amino-5-deoxy-3-dehydroshikimate  (unknownCompartment1)
   Genes: WP_102299281.1
   Note: Included by getKEGGModelForOrganism (using HMMs)

4. R09851
   Proansamitocin ⇌ 19-Chloroproansamitocin  (unknownCompartment1)
   Genes: WP_102300279.1
   Note: Included by getKEGGModelForOrganism (using HMMs)

Subsystem: Biosynthesis of ansamycins